One subsystem of AGORA2 Acinetobacter baumannii NIPH 527, a genome-scale metabolic model of Acinetobacter baumannii NIPH 527, version 2.01: 14 reactions and 15 genes.

1. 5aizc decarboxylase, EC 4.1.1.21
   5-amino-1-(5-phospho-D-ribosyl)imidazole-4-carboxylate + H+ => 5-amino-1-(5-phospho-D-ribosyl)imidazole + CO2  (cytosol)
   Genes: (F921_RS24145 and F921_RS24150) or F921_RS24145 or F921_RS24150

2. Adenosine Deaminase, EC 3.5.4.4
   Adenosine + H2O + H+ => Inosine + Ammonium  (cytosol)
   Genes: F921_RS20800 or F921_RS18465

3. Purine-Nucleoside Phosphorylase (Inosine), EC 2.4.2.1, 2.4.2.15
   Inosine + phosphate <=> Hypoxanthine + alpha-D-Ribose 1-phosphate  (cytosol)
   Genes: F921_RS04945

4. Purine-Nucleoside Phosphorylase (Deoxyinosine), EC 2.4.2.1, 2.4.2.4
   Deoxyinosine + phosphate <=> 2-Deoxy-D-ribose 1-phosphate + Hypoxanthine  (cytosol)
   Genes: F921_RS04945

5. Purine-Nucleoside Phosphorylase (Deoxyadenosine), EC 2.4.2.1
   2-deoxyadenosine + phosphate <=> 2-Deoxy-D-ribose 1-phosphate + Adenine  (cytosol)
   Genes: F921_RS04945

6. Purine-Nucleoside Phosphorylase (Deoxyguanosine), EC 2.4.2.1, 2.4.2.4
   Deoxyguanosine + phosphate <=> 2-Deoxy-D-ribose 1-phosphate + Guanine  (cytosol)
   Genes: F921_RS04945

7. Guanine Deaminase, EC 3.5.4.3
   Guanine + H2O + H+ => Ammonium + Xanthine  (cytosol)
   Genes: F921_RS24195

8. xanthine phosphoribosyltransferase, EC 2.4.2.22, 2.4.2.8
   5-Phospho-alpha-D-ribose 1-diphosphate + Xanthine => Diphosphate + Xanthosine 5-phosphate  (cytosol)
   Genes: F921_RS24205 or F921_RS08110

9. Xanthine:NAD+ Oxidoreductase, EC 1.17.1.4
   H2O + NAD+ + Xanthine => H+ + NADH + Urate  (cytosol)
   Genes: F921_RS11395 and F921_RS11390 and F921_RS11390

10. urate[c]:oxygen oxidoreductase, EC 1.7.3.3
   H2O + O2 + Urate => 5-Hydroxyisourate + Hydrogen peroxide  (cytosol)
   Genes: F921_RS06780

11. Purine-Nucleoside Phosphorylase (Guanosine), EC 2.4.2.1, 2.4.2.15
   Guanosine + phosphate <=> Guanine + alpha-D-Ribose 1-phosphate  (cytosol)
   Genes: F921_RS04945

12. Allantoate amidinohydrolase, EC 3.5.3.4
   allantoate + H2O <=> (-)-Ureidoglycolate + Urea  (cytosol)
   Genes: F921_RS05250 or F921_RS06755

13. (S)(+)-Allantoin racemase
   Allantoin <=> (R)-Allantoin  (cytosol)
   Genes: F921_RS16720

14. 5-Nucleotidase (IMP), EC 3.1.3.5, 3.1.3.99
   H2O + IMP => Inosine + phosphate  (cytosol)
   Genes: F921_RS15230

Genes: F921_RS24145, F921_RS24150, F921_RS20800, F921_RS18465, F921_RS05250, F921_RS06755, F921_RS16720, F921_RS24195, F921_RS15230, F921_RS04945, F921_RS06780, F921_RS24205, F921_RS08110, F921_RS11395, F921_RS11390

Subsystem: Purine catabolism